Galactose metabolism in Staphylococcus aureus subsp aureus IS 55
Subsystem of AGORA2 Staphylococcus aureus subsp aureus IS 55, a genome-scale metabolic model of Staphylococcus aureus subsp aureus IS 55, version 2.01. It holds 9 reactions and 7 genes.

1. 6-phospho-beta-galactosidase, EC 3.2.1.85
   H2O + Lactose 6-phosphate ⇌ 6-Phospho-D-galactose + D-glucose  (cytosol)

2. 6-phospho-beta-galactosidase, EC 3.2.1.85
   H2O + Lactose 6-phosphate ⇌ 6-Phospho-D-galactose + beta D-glucose  (cytosol)
   Genes: IS55_2344

3. galactose-6-phosphate isomerase, EC 5.3.1.26
   6-Phospho-D-galactose ⇌ D-Tagatose 6-phosphate  (cytosol)
   Genes: IS55_2350 or IS55_2349

4. Galactitol-1-phosphate dehydrogenase, EC 1.1.1.251
   Galactitol 1-phosphate + NAD+ ⇌ H+ + NADH + D-Tagatose 6-phosphate  (cytosol)
   Genes: IS55_0205

5. Galactokinase, EC 2.7.1.6
   ATP + D-Galactose → ADP + D-galactopyranose 1-phosphate + H+  (cytosol)

6. UDPglucose-Hexose-1-Phosphate Uridylyltransferase, EC 2.7.7.12
   D-galactopyranose 1-phosphate + UDPglucose ⇌ D-Glucose 1-phosphate + UDP-D-galactose(2-)  (cytosol)

7. UTP-Glucose-1-Phosphate Uridylyltransferase, EC 2.7.7.9
   D-Glucose 1-phosphate + H+ + UTP ⇌ Diphosphate + UDPglucose  (cytosol)

8. UDPglucose 4-Epimerase, EC 5.1.3.2
   UDPglucose ⇌ UDP-D-galactose(2-)  (cytosol)
   Genes: IS55_0704 or IS55_0739

9. Tagatose-bisphosphate aldolase, EC 4.1.2.40
   D-Tagatose 1,6-biphosphate ⇌ Dihydroxyacetone phosphate + Glyceraldehyde 3-phosphate  (cytosol)
   Genes: IS55_2347